# Sphingolipid metabolism - Yersinia ruckeri Big Creek 74 (serotype O2)
KEGG pathway yrb00600
Organism: Yersinia ruckeri Big Creek 74 (serotype O2) (Prokaryotes > Bacteria > Enterobacteria > Yersinia)
Projected from a reference pathway through KEGG orthologs, so not all of it need apply to this organism.
Class: Metabolism > Lipid metabolism

Reactions:
* Sulfatide => Galactosylceramide. Sulfatide + H2O <=> Galactosylceramide + Sulfate (R04856, EC 3.1.6.1). Catalysed by arylsulfatase: UGYR_12610.
* Lactosylceramide => Glucosylceramide. Lactosylceramide + H2O <=> Glucosylceramide + D-Galactose (R03355, EC 3.2.1.23). Catalysed by beta-galactosidase: lacZ (UGYR_03925).
* Gangliotriaosylceramide-II3 sulfate => Lactosylceramide sulfate. Gangliotriaosylceramide-II3 sulfate + H2O <=> Lactosylceramide sulfate + N-Acetyl-D-galactosamine (R12963, EC 3.2.1.52). Catalysed by hexosaminidase: UGYR_15330.
* Globoside => alpha-D-Galactosyl-(1->4)-beta-D-galactosyl-(1->4)-beta-D-glucosyl-(1<->1)-ceramide. alpha-D-Galactosyl-(1->4)-beta-D-galactosyl-(1->4)-beta-D-glucosyl-(1<->1)-ceramide + N-Acetyl-D-galactosamine <=> Globoside + H2O (R04184, EC 3.2.1.52). Catalysed by hexosaminidase: UGYR_15330.
* N-Acetyl-D-galactosaminyl-(N-acetylneuraminyl)-D-galactosyl-D-glucosylceramide => GM3. N-Acetyl-D-galactosaminyl-(N-acetylneuraminyl)-D-galactosyl-D-glucosylceramide + H2O <=> GM3 + N-Acetyl-D-galactosamine (R04586, EC 3.2.1.52). Catalysed by hexosaminidase: UGYR_15330.
* GA2 => Lactosylceramide. GA2 + H2O <=> Lactosylceramide + N-Acetyl-D-galactosamine (R03492, EC 3.2.1.52). Catalysed by hexosaminidase: UGYR_15330.
